De Novo Triacylglycerol Biosynthesis TG(16:1(9Z)/20:2(11Z,14Z)/22:6(4Z,7Z,10Z,13Z,16Z,19Z)) (SMP0089702, PW090722)

Organism: Rattus norvegicus
Category: Metabolic

Description:
A triglyceride (TG, triacylglycerol, TAG, or triacylglyceride) is an ester derived from glycerol and three fatty acids. Triglycerides are the main constituents of body fat in humans and other animals, as well as vegetable fat. They are also present in the blood to enable the bidirectional transference of adipose fat and blood glucose from the liver, and are a major component of human skin oils (Wikipedia). De novo biosynthesis of triglycerides is also known as the phosphatidic acid pathway, and it is mainly associated with the liver and adipose tissue. All membrane-localized enzymes are coloured dark green in the image. First, dihydroxyacetone phosphate (or glycerone phosphate) from glycolysis is used by the cytosolic enzyme glycerol-3-phosphate dehydrogenase [NAD(+)] to synthesize sn-glycerol 3-phosphate. Second, the mitochondrial outer membrane enzyme glycerol-3-phosphate acyltransferase esterifies an acyl-group to the sn-1 position of sn-glycerol 3-phosphate to form 1-acyl-sn-glycerol 3-phosphate (lysophosphatidic acid or LPA). The next three steps are localized to the endoplasmic reticulum membrane. The enzyme 1-acyl-sn-glycerol-3-phosphate acyltransferase converts LPA into phosphatidic acid (1,2-diacyl-sn-glycerol 3-phosphate) by esterifying an acyl-group to the sn-2 position of the glycerol backbone. Next, magnesium-dependent phosphatidate phosphatase catalyzes the conversion of phosphatidic acid into diacylglycerol. Last, the enzyme diacylglycerol O-acyltransferase synthesizes triacylglycerol from diacylglycerol and a fatty acyl-CoA.

Reactions and transport:
1. NADH + Dihydroxyacetone phosphate + Hydrogen Ion => NAD + Glycerol 3-phosphate; enzyme: Glycerol-3-phosphate dehydrogenase [NAD(+)], cytoplasmic (Gpd1l)
2. Palmitoleyl-CoA + Glycerol 3-phosphate => Coenzyme A + LPA(16:1(9Z)/0:0); enzyme: Glycerol-3-phosphate acyltransferase 2, mitochondrial (Gpat2)
3. Transport: LPA(16:1(9Z)/0:0) [Mitochondrial Outer Membrane] => LPA(16:1(9Z)/0:0) [Endoplasmic Reticulum Membrane]
4. LPA(16:1(9Z)/0:0) + Eicosadienoyl-CoA => Coenzyme A + PA(16:1(9Z)/20:2(11Z,14Z)); enzyme: 1-acylglycerol-3-phosphate O-acyltransferase 1
5. Water + PA(16:1(9Z)/20:2(11Z,14Z)) => DG(16:1(9Z)/20:2(11Z,14Z)/0:0) + Phosphate; enzyme: Lipin 2
6. DG(16:1(9Z)/20:2(11Z,14Z)/0:0) + Docosahexaenoyl-CoA => Coenzyme A + TG(16:1(9Z)/20:2(11Z,14Z)/22:6(4Z,7Z,10Z,13Z,16Z,19Z)); enzyme: Diacylglycerol O-acyltransferase (Dgat1)

Linked pathways:
Glycolysis via Dihydroxyacetone phosphate

Proteins:
Glycerol-3-phosphate dehydrogenase [NAD(+)] (Gpd1l, D3ZAP9); Glycerol-3-phosphate acyltransferase 2, mitochondrial (Gpat2, D3ZI76); 1-acylglycerol-3-phosphate O-acyltransferase 1; Lipin 2; Diacylglycerol O-acyltransferase 1 (Dgat1, Q9ERM3)

Metabolites:
Coenzyme A; DG(16:1(9Z)/20:2(11Z,14Z)/0:0); Dihydroxyacetone phosphate; Docosahexaenoyl-CoA; Eicosadienoyl-CoA; Glycerol 3-phosphate; Hydrogen Ion; LPA(16:1(9Z)/0:0); NAD; NADH; PA(16:1(9Z)/20:2(11Z,14Z)); Palmitoleyl-CoA; Phosphate; TG(16:1(9Z)/20:2(11Z,14Z)/22:6(4Z,7Z,10Z,13Z,16Z,19Z)); Water